Beta oxidation of even-chain fatty acids (peroxisomal) in Homo sapiens
Subsystem of blankName (saracardoso/Metabolic_Models), a genome-scale metabolic model of Homo sapiens. It holds 50 reactions and 9 genes.

reaction | equation | compartment | EC | gene rule | PMID
MAR03053 | 12,15,18,21-tetracosatetraenoyl-CoA + 11 CoA + 11 H2O + 11 NAD+ + 7 O2 → 12 acetyl-CoA + 11 H+ + 7 H2O2 + 11 NADH | peroxisome | - | - | - Closed in the default model.
MAR03054 | (9Z,12Z,15Z,18Z,21Z)-tetracosapentaenoyl-CoA + 11 CoA + 11 H2O + 11 NAD+ + 6 O2 → 12 acetyl-CoA + 11 H+ + 6 H2O2 + 11 NADH | peroxisome | - | - | - Closed in the default model.
MAR03055 | (9Z,12Z,15Z,18Z)-tetracosatetraenoyl-CoA + 11 CoA + 11 H2O + 11 NAD+ + 11 O2 → 12 acetyl-CoA + 3 H+ + 11 H2O2 + 11 NADH | peroxisome | - | - | - Closed in the default model.
MAR03057 | hexacosanoyl-CoA + O2 → (2E)-hexacosenoyl-CoA + H2O2 | peroxisome | 1.3.3.6 | ACOX3 or ACOX1 | 7876265, 17458872 Closed in the default model.
MAR03058 | (2E)-hexacosenoyl-CoA + H2O → 3-hydroxyhexacosanoyl-CoA | peroxisome | 4.2.1.17 | HADHA and EHHADH and ECI1 and ECI2 | 16385454, 8902629, 9089413 Closed in the default model.
MAR03059 | 3-hydroxyhexacosanoyl-CoA + NAD+ → 3-oxohexacosanoyl-CoA + H+ + NADH | peroxisome | 1.1.1.35, 1.1.1.211 | ACAA1 and EHHADH and HSD17B4 | 16385454, 8902629, 9089413 Closed in the default model.
MAR03060 | 3-oxohexacosanoyl-CoA + CoA → acetyl-CoA + tetracosanoyl-CoA | peroxisome | 2.3.1.16 | ACAA1 and MYO5B | 1679347 Closed in the default model.
MAR03062 | O2 + tetracosanoyl-CoA → (2E)-tetracosenoyl-CoA + H2O2 | peroxisome | 1.3.3.6 | ACOX3 or ACOX1 | - Closed in the default model.
MAR03063 | (2E)-tetracosenoyl-CoA + H2O → 3-hydroxytetracosanoyl-CoA | peroxisome | 4.2.1.17 | HADHA and EHHADH and ECI1 and ECI2 | - Closed in the default model.
MAR03064 | 3-hydroxytetracosanoyl-CoA + NAD+ → 3-oxotetracosanoyl-CoA + H+ + NADH | peroxisome | 1.1.1.35, 1.1.1.211 | ACAA1 and EHHADH and HSD17B4 | - Closed in the default model.
MAR03065 | 3-oxotetracosanoyl-CoA + CoA → acetyl-CoA + docosanoyl-CoA | peroxisome | 2.3.1.16 | ACAA1 and MYO5B | - Closed in the default model.
MAR03066 | docosanoyl-CoA + O2 → (2E)-docosenoyl-CoA + H2O2 | peroxisome | 1.3.3.6 | ACOX3 or ACOX1 | - Closed in the default model.
MAR03067 | (2E)-docosenoyl-CoA + H2O → 3-hydroxydocosanoyl-CoA | peroxisome | 4.2.1.17 | HADHA and EHHADH and ECI1 and ECI2 | - Closed in the default model.
MAR03068 | 3-hydroxydocosanoyl-CoA + NAD+ → 3-oxodocosanoyl-CoA + H+ + NADH | peroxisome | 1.1.1.35, 1.1.1.211 | ACAA1 and EHHADH and HSD17B4 | - Closed in the default model.
MAR03069 | 3-oxodocosanoyl-CoA + CoA → acetyl-CoA + eicosanoyl-CoA | peroxisome | 2.3.1.16 | ACAA1 and MYO5B | - Closed in the default model.
MAR03070 | eicosanoyl-CoA + O2 → (2E)-eicosenoyl-CoA + H2O2 | peroxisome | 1.3.3.6 | ACOX3 or ACOX1 | - Closed in the default model.
MAR03071 | (2E)-eicosenoyl-CoA + H2O → 3-hydroxyeicosanoyl-CoA | peroxisome | 4.2.1.17 | HADHA and EHHADH and ECI1 and ECI2 | - Closed in the default model.
MAR03072 | 3-hydroxyeicosanoyl-CoA + NAD+ → 3-oxoeicosanoyl-CoA + H+ + NADH | peroxisome | 1.1.1.35, 1.1.1.211 | ACAA1 and EHHADH and HSD17B4 | - Closed in the default model.
MAR03073 | 3-oxoeicosanoyl-CoA + CoA → acetyl-CoA + stearoyl-CoA | peroxisome | 2.3.1.16 | ACAA1 and MYO5B | - Closed in the default model.
MAR03074 | O2 + stearoyl-CoA → (2E)-octadecenoyl-CoA + H2O2 | peroxisome | 1.3.3.6 | ACOX3 or ACOX1 | - Closed in the default model.
MAR03075 | (2E)-octadecenoyl-CoA + H2O → 3-hydroxyoctadecanoyl-CoA | peroxisome | 4.2.1.17 | HADHA and EHHADH and ECI1 and ECI2 | - Closed in the default model.
MAR03076 | 3-hydroxyoctadecanoyl-CoA + NAD+ → 3-oxooctadecanoyl-CoA + H+ + NADH | peroxisome | 1.1.1.35, 1.1.1.211 | ACAA1 and EHHADH and HSD17B4 | - Closed in the default model.
MAR03077 | 3-oxooctadecanoyl-CoA + CoA → acetyl-CoA + palmitoyl-CoA | peroxisome | 2.3.1.16 | ACAA1 and MYO5B | - Closed in the default model.
MAR03078 | O2 + palmitoyl-CoA → (2E)-hexadecenoyl-CoA + H2O2 | peroxisome | 1.3.3.6 | ACOX3 or ACOX1 | 17603022, 6240978, 7876265 Closed in the default model.
MAR03079 | (2E)-hexadecenoyl-CoA + H2O → (S)-3-hydroxyhexadecanoyl-CoA | peroxisome | 4.2.1.17 | HADHA and EHHADH and ECI1 and ECI2 | 8012501, 8188243 Closed in the default model.
MAR03080 | (S)-3-hydroxyhexadecanoyl-CoA + NAD+ → 3-oxopalmitoyl-CoA + H+ + NADH | peroxisome | 1.1.1.35, 1.1.1.211 | ACAA1 and EHHADH and HSD17B4 | 10231530, 10329704, 1550553, 1651711, 7150615, 8188243, 8687463, 9553139 Closed in the default model.
MAR03081 | 3-oxopalmitoyl-CoA + CoA → acetyl-CoA + myristoyl-CoA | peroxisome | 2.3.1.16 | ACAA1 and MYO5B | 10706581, 1121274, 1679347, 3194209, 6378901, 8241273 Closed in the default model.
MAR03082 | myristoyl-CoA + O2 → (2E)-tetradecenoyl-CoA + H2O2 | peroxisome | 1.3.3.6 | ACOX3 or ACOX1 | 17603022, 6240978, 7876265 Closed in the default model.
MAR03083 | (2E)-tetradecenoyl-CoA + H2O → (S)-3-hydroxytetradecanoyl-CoA | peroxisome | 4.2.1.17 | HADHA and EHHADH and ECI1 and ECI2 | 8012501, 8188243 Closed in the default model.
MAR03084 | (S)-3-hydroxytetradecanoyl-CoA + NAD+ → 3-oxotetradecanoyl-CoA + H+ + NADH | peroxisome | 1.1.1.35, 1.1.1.211 | ACAA1 and EHHADH and HSD17B4 | 10231530, 10329704, 1550553, 1651711, 7150615, 8188243, 8687463, 9553139 Closed in the default model.
MAR03085 | 3-oxotetradecanoyl-CoA + CoA → acetyl-CoA + lauroyl-CoA | peroxisome | 2.3.1.16 | ACAA1 and MYO5B | 1121274, 1679347, 3194209, 6378901, 8241273 Closed in the default model.
MAR03086 | lauroyl-CoA + O2 → (2E)-dodecenoyl-CoA + H2O2 | peroxisome | 1.3.3.6 | ACOX3 or ACOX1 | 17603022, 6240978, 7876265 Closed in the default model.
MAR03087 | (2E)-dodecenoyl-CoA + H2O → (S)-3-hydroxydodecanoyl-CoA | peroxisome | 4.2.1.17 | HADHA and EHHADH and ECI1 and ECI2 | 8012501, 8188243 Closed in the default model.
MAR03088 | (S)-3-hydroxydodecanoyl-CoA + NAD+ → 3-oxododecanoyl-CoA + H+ + NADH | peroxisome | 1.1.1.35, 1.1.1.211 | ACAA1 and EHHADH and HSD17B4 | 10231530, 10329704, 1550553, 1651711, 7150615, 8188243, 8687463, 9553139 Closed in the default model.
MAR03089 | 3-oxododecanoyl-CoA + CoA → acetyl-CoA + decanoyl-CoA | peroxisome | 2.3.1.16 | ACAA1 and MYO5B | 1121274, 1679347, 3194209, 6378901, 8241273 Closed in the default model.
MAR03090 | decanoyl-CoA + O2 → (2E)-decenoyl-CoA + H2O2 | peroxisome | 1.3.3.6 | ACOX3 or ACOX1 | 17603022, 6240978, 7876265 Closed in the default model.
MAR03091 | (2E)-decenoyl-CoA + H2O → (S)-hydroxydecanoyl-CoA | peroxisome | 4.2.1.17 | HADHA and EHHADH and ECI1 and ECI2 | 8012501, 8188243 Closed in the default model.
MAR03092 | (S)-hydroxydecanoyl-CoA + NAD+ → 3-oxodecanoyl-CoA + H+ + NADH | peroxisome | 1.1.1.35, 1.1.1.211 | ACAA1 and EHHADH and HSD17B4 | 10231530, 10329704, 1550553, 1651711, 7150615, 8188243, 8687463, 9553139 Closed in the default model.
MAR03093 | 3-oxodecanoyl-CoA + CoA → acetyl-CoA + octanoyl-CoA | peroxisome | 2.3.1.16 | ACAA1 and MYO5B | 1121274, 1679347, 3194209, 6378901, 8241273 Closed in the default model.
MAR03094 | O2 + octanoyl-CoA → (2E)-octenoyl-CoA + H2O2 | peroxisome | 1.3.3.6 | ACOX3 or ACOX1 | 13295225, 3597357 Closed in the default model.
MAR03095 | (2E)-octenoyl-CoA + H2O → (S)-hydroxyoctanoyl-CoA | peroxisome | 4.2.1.17 | HADHA and EHHADH and ECI1 and ECI2 | 8012501, 8188243, 13295248 Closed in the default model.
MAR03096 | (S)-hydroxyoctanoyl-CoA + NAD+ → 3-oxooctanoyl-CoA + H+ + NADH | peroxisome | 1.1.1.35, 1.1.1.211 | ACAA1 and EHHADH and HSD17B4 | 10231530, 10329704, 1550553, 1651711, 7150615, 8188243, 8687463, 9553139, 8687463 Closed in the default model.
MAR03097 | 3-oxooctanoyl-CoA + CoA → acetyl-CoA + hexanoyl-CoA | peroxisome | 2.3.1.16 | ACAA1 and MYO5B | 1121274, 1679347, 3194209, 6378901, 8241273, 1550553 Closed in the default model.
MAR03098 | hexanoyl-CoA + O2 → (2E)-hexenoyl-CoA + H2O2 | peroxisome | 1.3.3.6 | ACOX3 or ACOX1 | 13295225, 3597357 Closed in the default model.
MAR03099 | (2E)-hexenoyl-CoA + H2O → (S)-hydroxyhexanoyl-CoA | peroxisome | 4.2.1.17 | HADHA and EHHADH and ECI1 and ECI2 | 8012501, 8188243 Closed in the default model.
MAR03100 | (S)-hydroxyhexanoyl-CoA + NAD+ → 3-oxohexanoyl-CoA + H+ + NADH | peroxisome | 1.1.1.35, 1.1.1.211 | ACAA1 and EHHADH and HSD17B4 | 10231530, 10329704, 1550553, 1651711, 7150615, 8188243, 8687463, 9553139, 8687463 Closed in the default model.
MAR03101 | 3-oxohexanoyl-CoA + CoA → acetyl-CoA + butyryl-CoA | peroxisome | 2.3.1.16 | ACAA1 and MYO5B | 10806397, 1121274, 1679347, 1735445, 1979337, 2048733, 3194209, 6378901, 8241273, 1550553 Closed in the default model.
MAR03102 | butyryl-CoA + O2 → crotonyl-CoA + H2O2 | peroxisome | 1.3.3.6 | ACOX3 or ACOX1 | 13295225, 3597357
MAR03103 | crotonyl-CoA + H2O → (S)-3-hydroxybutyryl-CoA | peroxisome | 4.2.1.17 | HADHA and EHHADH and ECI1 and ECI2 | 1735445, 8012501, 8188243, 13295248
MAR03104 | (S)-3-hydroxybutyryl-CoA + NAD+ → acetoacetyl-CoA + H+ + NADH | peroxisome | 1.1.1.35, 1.1.1.211 | ACAA1 and EHHADH and HSD17B4 | 10231530, 10329704, 1651711, 1735445, 6773478, 7150615, 8188243, 8687463, 9553139, 8687463, 10231530

Genes: ACOX3, ACOX1, HADHA, EHHADH, ECI1, ECI2, ACAA1, HSD17B4, MYO5B